Organism: Homo sapiens
Category: Metabolic

Reactions and transport
1. NADH + Dihydroxyacetone phosphate + Hydrogen Ion => NAD + Glycerol 3-phosphate; catalysed by Glycerol-3-phosphate dehydrogenase [NAD(+)], cytoplasmic (GPD1)
2. Docosanoyl-CoA + Glycerol 3-phosphate => Coenzyme A + LPA(22:0/0:0); catalysed by Glycerol-3-phosphate acyltransferase 1, mitochondrial (GPAM)
3. Linoleoyl-CoA + LPA(22:0/0:0) => Coenzyme A + PA(22:0/18:2(9Z,12Z)); catalysed by 1-acyl-sn-glycerol-3-phosphate acyltransferase alpha (AGPAT1)
4. PA(22:0/18:2(9Z,12Z)) + Water => Phosphate + DG(22:0/18:2(9Z,12Z)/0:0); catalysed by Phosphatidate phosphatase LPIN1 (LPIN1)
5. DG(22:0/18:2(9Z,12Z)/0:0) + Stearidonoyl-CoA => Coenzyme A + TG(22:0/18:2(9Z,12Z)/18:4(6Z,9Z,12Z,15Z)); catalysed by Diacylglycerol O-acyltransferase 1 (DGAT1)

Linked pathways
Glycolysis via Dihydroxyacetone phosphate

Proteins
Glycerol-3-phosphate acyltransferase 1, mitochondrial (GPAM, Q9HCL2); Glycerol-3-phosphate dehydrogenase [NAD(+)], cytoplasmic (GPD1, P21695); 1-acyl-sn-glycerol-3-phosphate acyltransferase alpha (AGPAT1, Q99943); Diacylglycerol O-acyltransferase 1 (DGAT1, O75907); Phosphatidate phosphatase LPIN1 (LPIN1, Q14693)

Metabolites
Coenzyme A; DG(22:0/18:2(9Z,12Z)/0:0); Dihydroxyacetone phosphate; Docosanoyl-CoA; Glycerol 3-phosphate; Hydrogen Ion; LPA(22:0/0:0); Linoleoyl-CoA; NAD; NADH; PA(22:0/18:2(9Z,12Z)); Phosphate; Stearidonoyl-CoA; TG(22:0/18:2(9Z,12Z)/18:4(6Z,9Z,12Z,15Z)); Water

Description
A triglyceride (TG, triacylglycerol, TAG, or triacylglyceride) is an ester derived from glycerol and three fatty acids. Triglycerides are the main constituents of body fat in humans and other animals, as well as vegetable fat. They are also present in the blood to enable the bidirectional transference of adipose fat and blood glucose from the liver, and are a major component of human skin oils. (Wikipedia) De novo biosynthesis of triglycerides is also known as the phosphatidic acid pathway, and it is mainly associated with the liver and adipose tissue. All membrane-localized enzymes are coloured dark green in the image. First, dihydroxyacetone phosphate (or glycerone phosphate) from glycolysis is used by the cytosolic enzyme glycerol-3-phosphate dehydrogenase [NAD(+)] to synthesize sn-glycerol 3-phosphate. Second, the mitochondrial outer membrane enzyme glycerol-3-phosphate acyltransferase esterifies an acyl-group to the sn-1 position of sn-glycerol 3-phosphate to form 1-acyl-sn-glycerol 3-phosphate (lysophosphatidic acid or LPA). The next three steps are localized to the endoplasmic reticulum membrane. The enzyme 1-acyl-sn-glycerol-3-phosphate acyltransferase converts LPA into phosphatidic acid (1,2-diacyl-sn-glycerol 3-phosphate) by esterifying an acyl-group to the sn-2 position of the glycerol backbone. Next, magnesium-dependent phosphatidate phosphatase catalyzes the conversion of phosphatidic acid into diacylglycerol. Last, the enzyme diacylglycerol O-acyltransferase synthesizes triacylglycerol from diacylglycerol and a fatty acyl-CoA.

References
PMID 18238778, PMID 21873652, PMID 16214399, PMID 8944226, PMID 24549054, PMID 7772607, PMID 14702039, PMID 17974005

Pathway: De Novo Triacylglycerol Biosynthesis TG(22:0/18:2(9Z,12Z)/18:4(6Z,9Z,12Z,15Z)) (SMP0019825, PW020700)